146 (SBRG/bigg_models): Glycerophospholipid Metabolism (part 1 of 2)
Organism: an organism or community that the file does not name
246 reactions and 24 genes.

1. Acyl-(acyl carrier protein):phosphate acyltransferase (C12:0) (ACPPAT120)
   H+ + Dodecanoyl-ACP (n-C12:0ACP) + Phosphate → acyl carrier protein + Dodecanoly-phosphate (n-C12:0)  (cytosol)
   Genes: ECSE_1158 and ECSE_1154

2. Acyl-phosphate:glycerol-3-phosphate acyltransferase (C12:0) (APG3PAT120)
   Dodecanoly-phosphate (n-C12:0) + Glycerol 3-phosphate → H+ + Phosphate + 1-dodecanoyl-sn-glycerol 3-phosphate  (cytosol)
   Genes: ECSE_3339

3. 1-tetradecanoyl-sn-glycerol 3-phosphate O-acyltransferase (n-C12:0) (AGPAT120), EC 2.3.1.51
   1-dodecanoyl-sn-glycerol 3-phosphate + Dodecanoyl-ACP (n-C12:0ACP) → 1,2-didodecanoyl-sn-glycerol 3-phosphate + acyl carrier protein  (cytosol)
   Genes: ECSE_3301

4. CDP-diacylglycerol synthetase (n-C12:0) (DASYN120), EC 2.7.7.41
   CTP + H+ + 1,2-didodecanoyl-sn-glycerol 3-phosphate → CDP-1,2-didodecanoylglycerol + Diphosphate  (cytosol)
   Genes: ECSE_0174

5. CDP-Diacylglycerol pyrophostatase (n-C12:0) (CDAPPA120), EC 3.6.1.26
   CDP-1,2-didodecanoylglycerol + H2O → CMP + 2 H+ + 1,2-didodecanoyl-sn-glycerol 3-phosphate  (cytosol)
   Genes: ECSE_4207

6. Phosphatidate phosphatase (n-C12:0) (PAPA120)
   H2O + 1,2-didodecanoyl-sn-glycerol 3-phosphate → 1,2-Diacyl-sn-glycerol (didodecanoyl, n-C12:0) + Phosphate  (cytosol)
   Genes: ECSE_1328

7. Diacylglycerol kinase (n-C12:0) (DAGK120)
   1,2-Diacyl-sn-glycerol (didodecanoyl, n-C12:0) + ATP → 1,2-didodecanoyl-sn-glycerol 3-phosphate + H+ + ADP  (cytosol)
   Genes: ECSE_4334

8. Phosphatidylglycerol synthase (n-C12:0) (PGSA120), EC 2.7.8.5
   CDP-1,2-didodecanoylglycerol + Glycerol 3-phosphate → CMP + H+ + Phosphatidylglycerophosphate (didodecanoyl, n-C12:0)  (cytosol)
   Genes: ECSE_2142

9. Phosphatidylglycerol phosphate phosphatase (n-C14:0) (PGPP120), EC 3.1.3.27
   H2O + Phosphatidylglycerophosphate (didodecanoyl, n-C12:0) → Phosphatidylglycerol (didodecanoyl, n-C12:0) + Phosphate  (cytosol)
   Genes: ECSE_1328 or ECSE_0440

10. Lysophospholipase L2 (acyltransferase, 2-acyl-glycerophosphoethanolamine, n-C12:0) (LPLIPAL2ATE120)
   Phosphatidylglycerol (didodecanoyl, n-C12:0) + 2-Acyl-sn-glycero-3-phosphoethanolamine (n-C12:0) → acyl phosphatidylglycerol (n-C12:0) + sn-Glycero-3-phosphoethanolamine  (cytosol)
   Genes: ECSE_4113

11. Glycerophosphodiester phosphodiesterase (Glycerophosphoethanolamine) (GPDDA2), EC 3.1.4.2, 3.1.4.46
   H2O + sn-Glycero-3-phosphoethanolamine → H+ + Ethanolamine + Glycerol 3-phosphate  (cytosol)
   Genes: ECSE_3715

12. Acyl-phosphate:glycerol-3-phosphate acyltransferase (C14:0) (APG3PAT140)
   Tetradecanoyl-phosphate (n-C14:0) + Glycerol 3-phosphate → H+ + 1-tetradecanoyl-sn-glycerol 3-phosphate + Phosphate  (cytosol)
   Genes: ECSE_3339

13. 1-tetradecanoyl-sn-glycerol 3-phosphate O-acyltransferase (n-C14:0) (AGPAT140), EC 2.3.1.51
   Myristoyl-ACP (n-C14:0ACP) + 1-tetradecanoyl-sn-glycerol 3-phosphate → acyl carrier protein + 1,2-ditetradecanoyl-sn-glycerol 3-phosphate  (cytosol)
   Genes: ECSE_3301

14. CDP-diacylglycerol synthetase (n-C14:0) (DASYN140), EC 2.7.7.41
   1,2-ditetradecanoyl-sn-glycerol 3-phosphate + CTP + H+ → CDP-1,2-ditetradecanoylglycerol + Diphosphate  (cytosol)
   Genes: ECSE_0174

15. CDP-Diacylglycerol pyrophostatase (n-C14:0) (CDAPPA140), EC 3.6.1.26
   H2O + CDP-1,2-ditetradecanoylglycerol → 1,2-ditetradecanoyl-sn-glycerol 3-phosphate + CMP + 2 H+  (cytosol)
   Genes: ECSE_4207

16. Phosphatidate phosphatase (n-C14:0) (PAPA140)
   1,2-ditetradecanoyl-sn-glycerol 3-phosphate + H2O → Phosphate + 1,2-Diacyl-sn-glycerol (ditetradecanoyl, n-C14:0)  (cytosol)
   Genes: ECSE_1328

17. Diacylglycerol kinase (n-C14:0) (DAGK140)
   ATP + 1,2-Diacyl-sn-glycerol (ditetradecanoyl, n-C14:0) → 1,2-ditetradecanoyl-sn-glycerol 3-phosphate + H+ + ADP  (cytosol)
   Genes: ECSE_4334

18. Phosphatidylglycerol synthase (n-C14:0) (PGSA140)
   CDP-1,2-ditetradecanoylglycerol + Glycerol 3-phosphate → CMP + H+ + Phosphatidylglycerophosphate (ditetradecanoyl, n-C14:0)  (cytosol)
   Genes: ECSE_2142

19. Phosphatidylglycerol phosphate phosphatase (n-C14:0) (PGPP140)
   H2O + Phosphatidylglycerophosphate (ditetradecanoyl, n-C14:0) → Phosphatidylglycerol (ditetradecanoyl, n-C14:0) + Phosphate  (cytosol)
   Genes: ECSE_1328 or ECSE_0440

20. Lysophospholipase L2 (acyltransferase, 2-acyl-glycerophosphoethanolamine, n-C14:0) (LPLIPAL2ATE140)
   Phosphatidylglycerol (ditetradecanoyl, n-C14:0) + 2-Acyl-sn-glycero-3-phosphoethanolamine (n-C14:0) → acyl phosphatidylglycerol (n-C14:0) + sn-Glycero-3-phosphoethanolamine  (cytosol)
   Genes: ECSE_4113

21. Lysophospholipase L2 (acyltransferase, 2-acyl-glycerophosphoglycerol, n-C14:0) (LPLIPAL2ATG140)
   Phosphatidylglycerol (ditetradecanoyl, n-C14:0) + 2-Acyl-sn-glycero-3-phosphoglycerol (n-C14:0) → Glycerophosphoglycerol + acyl phosphatidylglycerol (n-C14:0)  (cytosol)
   Genes: ECSE_4113

22. Glycerophosphodiester phosphodiesterase (Glycerophosphoglycerol) (GPDDA4), EC 3.1.4.46
   H2O + Glycerophosphoglycerol → H+ + Glycerol 3-phosphate + Glycerol  (cytosol)
   Genes: ECSE_3715

23. Acyl-phosphate:glycerol-3-phosphate acyltransferase (C14:1) (APG3PAT141)
   Tetradecanoyl-phosphate (n-C14:1) + Glycerol 3-phosphate → 1-tetradec-7-enoyl-sn-glycerol 3-phosphate + H+ + Phosphate  (cytosol)
   Genes: ECSE_3339

24. 1-tetradec-7-enoyl-sn-glycerol 3-phosphate O-acyltransferase (n-C14:1) (AGPAT141), EC 2.3.1.51
   1-tetradec-7-enoyl-sn-glycerol 3-phosphate + cis-tetradec-7-enoyl-[acyl-carrier protein] (n-C14:1) → acyl carrier protein + 1,2-ditetradec-7-enoyl-sn-glycerol 3-phosphate  (cytosol)
   Genes: ECSE_3301

25. CDP-diacylglycerol synthetase (n-C14:1) (DASYN141), EC 2.7.7.41
   H+ + 1,2-ditetradec-7-enoyl-sn-glycerol 3-phosphate + CTP → Diphosphate + CDP-1,2-ditetradec-7-enoylglycerol  (cytosol)
   Genes: ECSE_0174

26. CDP-Diacylglycerol pyrophostatase (n-C14:1) (CDAPPA141), EC 3.6.1.26
   H2O + CDP-1,2-ditetradec-7-enoylglycerol → 2 H+ + CMP + 1,2-ditetradec-7-enoyl-sn-glycerol 3-phosphate  (cytosol)
   Genes: ECSE_4207

27. Phosphatidate phosphatase (n-C14:1) (PAPA141)
   H2O + 1,2-ditetradec-7-enoyl-sn-glycerol 3-phosphate → 1,2-Diacyl-sn-glycerol (ditetradec-7-enoyl, n-C14:1) + Phosphate  (cytosol)
   Genes: ECSE_1328

28. Diacylglycerol kinase (n-C14:1) (DAGK141)
   1,2-Diacyl-sn-glycerol (ditetradec-7-enoyl, n-C14:1) + ATP → H+ + 1,2-ditetradec-7-enoyl-sn-glycerol 3-phosphate + ADP  (cytosol)
   Genes: ECSE_4334

29. Phosphatidylglycerol synthase (n-C14:1) (PGSA141)
   Glycerol 3-phosphate + CDP-1,2-ditetradec-7-enoylglycerol → Phosphatidylglycerophosphate (ditetradec-7-enoyl, n-C14:1) + H+ + CMP  (cytosol)
   Genes: ECSE_2142

30. Phosphatidylglycerol phosphate phosphatase (n-C14:1) (PGPP141)
   Phosphatidylglycerophosphate (ditetradec-7-enoyl, n-C14:1) + H2O → Phosphatidylglycerol (ditetradec-7-enoyl, n-C14:1) + Phosphate  (cytosol)
   Genes: ECSE_1328 or ECSE_0440

31. Lysophospholipase L2 (acyltransferase, 2-acyl-glycerophosphoethanolamine, n-C14:1) (LPLIPAL2ATE141)
   2-Acyl-sn-glycero-3-phosphoethanolamine (n-C14:1) + Phosphatidylglycerol (ditetradec-7-enoyl, n-C14:1) → sn-Glycero-3-phosphoethanolamine + acyl phosphatidylglycerol (n-C14:1)  (cytosol)
   Genes: ECSE_4113

32. Lysophospholipase L2 (acyltransferase, 2-acyl-glycerophosphoglycerol, n-C14:1) (LPLIPAL2ATG141)
   2-Acyl-sn-glycero-3-phosphoglycerol (n-C14:1) + Phosphatidylglycerol (ditetradec-7-enoyl, n-C14:1) → Glycerophosphoglycerol + acyl phosphatidylglycerol (n-C14:1)  (cytosol)
   Genes: ECSE_4113

33. Phosphatidylserine syntase (n-C14:1) (PSSA141)
   CDP-1,2-ditetradec-7-enoylglycerol + L-Serine → phosphatidylserine (ditetradec-7-enoyl, n-C14:1) + H+ + CMP  (cytosol)
   Genes: ECSE_2874

34. Phosphatidylserine decarboxylase (n-C14:1) (PSD141)
   H+ + phosphatidylserine (ditetradec-7-enoyl, n-C14:1) → phosphatidylethanolamine (ditetradec-7-enoyl, n-C14:1) + CO2  (cytosol)
   Genes: ECSE_4460

35. Acyl-phosphate:glycerol-3-phosphate acyltransferase (C16:0) (APG3PAT160)
   Hexadecanoyl-phosphate (n-C16:0) + Glycerol 3-phosphate → 1-hexadecanoyl-sn-glycerol 3-phosphate + H+ + Phosphate  (cytosol)
   Genes: ECSE_3339

36. 1-hexadecanoyl-sn-glycerol 3-phosphate O-acyltransferase (n-C16:0) (AGPAT160), EC 2.3.1.51
   Palmitoyl-ACP (n-C16:0ACP) + 1-hexadecanoyl-sn-glycerol 3-phosphate → 1,2-dihexadecanoyl-sn-glycerol 3-phosphate + acyl carrier protein  (cytosol)
   Genes: ECSE_3301

37. CDP-diacylglycerol synthetase (n-C16:0) (DASYN160), EC 2.7.7.41
   CTP + H+ + 1,2-dihexadecanoyl-sn-glycerol 3-phosphate → Diphosphate + CDP-1,2-dihexadecanoylglycerol  (cytosol)
   Genes: ECSE_0174

38. CDP-Diacylglycerol pyrophostatase (n-C16:0) (CDAPPA160), EC 3.6.1.26
   CDP-1,2-dihexadecanoylglycerol + H2O → CMP + 2 H+ + 1,2-dihexadecanoyl-sn-glycerol 3-phosphate  (cytosol)
   Genes: ECSE_4207

39. Phosphatidate phosphatase (n-C16:0) (PAPA160), EC 3.1.3.4
   H2O + 1,2-dihexadecanoyl-sn-glycerol 3-phosphate → 1,2-Diacyl-sn-glycerol (dihexadecanoyl, n-C16:0) + Phosphate  (cytosol)
   Genes: ECSE_1328

40. Diacylglycerol kinase (n-C16:0) (DAGK160), EC 2.7.1.107
   ATP + 1,2-Diacyl-sn-glycerol (dihexadecanoyl, n-C16:0) → H+ + 1,2-dihexadecanoyl-sn-glycerol 3-phosphate + ADP  (cytosol)
   Genes: ECSE_4334

41. Phosphatidylglycerol synthase (n-C16:0) (PGSA160), EC 2.7.8.5
   CDP-1,2-dihexadecanoylglycerol + Glycerol 3-phosphate → H+ + Phosphatidylglycerophosphate (dihexadecanoyl, n-C16:0) + CMP  (cytosol)
   Genes: ECSE_2142

42. Phosphatidylglycerol phosphate phosphatase (n-C16:0) (PGPP160), EC 3.1.3.27
   H2O + Phosphatidylglycerophosphate (dihexadecanoyl, n-C16:0) → Phosphatidylglycerol (dihexadecanoyl, n-C16:0) + Phosphate  (cytosol)
   Genes: ECSE_0440 or ECSE_1328

43. Lysophospholipase L2 (acyltransferase, 2-acyl-glycerophosphoethanolamine, n-C16:0) (LPLIPAL2ATE160)
   Phosphatidylglycerol (dihexadecanoyl, n-C16:0) + 2-Acyl-sn-glycero-3-phosphoethanolamine (n-C16:0) → acyl phosphatidylglycerol (n-C16:0) + sn-Glycero-3-phosphoethanolamine  (cytosol)
   Genes: ECSE_4113

44. Lysophospholipase L2 (acyltransferase, 2-acyl-glycerophosphoglycerol, n-C16:0) (LPLIPAL2ATG160)
   Phosphatidylglycerol (dihexadecanoyl, n-C16:0) + 2-Acyl-sn-glycero-3-phosphoglycerol (n-C16:0) → Glycerophosphoglycerol + acyl phosphatidylglycerol (n-C16:0)  (cytosol)
   Genes: ECSE_4113

45. Phosphatidylserine syntase (n-C16:0) (PSSA160), EC 2.7.8.8
   CDP-1,2-dihexadecanoylglycerol + L-Serine → phosphatidylserine (dihexadecanoyl, n-C16:0) + CMP + H+  (cytosol)
   Genes: ECSE_2874

46. Phosphatidylserine decarboxylase (n-C16:0) (PSD160), EC 4.1.1.65
   H+ + phosphatidylserine (dihexadecanoyl, n-C16:0) → CO2 + phosphatidylethanolamine (dihexadecanoyl, n-C16:0)  (cytosol)
   Genes: ECSE_4460

47. Acyl-phosphate:glycerol-3-phosphate acyltransferase (C16:1) (APG3PAT161)
   Glycerol 3-phosphate + Hexadecanoyl-phosphate (n-C16:1) → H+ + 1-hexadec-9-enoyl-sn-glycerol 3-phosphate + Phosphate  (cytosol)
   Genes: ECSE_3339

48. 1-hexadec-7-enoyl-sn-glycerol 3-phosphate O-acyltransferase (n-C16:1) (AGPAT161), EC 2.3.1.51
   cis-hexadec-9-enoyl-[acyl-carrier protein] (n-C16:1) + 1-hexadec-9-enoyl-sn-glycerol 3-phosphate → acyl carrier protein + 1,2-dihexadec-9-enoyl-sn-glycerol 3-phosphate  (cytosol)
   Genes: ECSE_3301

49. CDP-diacylglycerol synthetase (n-C16:1) (DASYN161), EC 2.7.7.41
   H+ + CTP + 1,2-dihexadec-9-enoyl-sn-glycerol 3-phosphate → CDP-1,2-dihexadec-9-enoylglycerol + Diphosphate  (cytosol)
   Genes: ECSE_0174

50. CDP-Diacylglycerol pyrophostatase (n-C16:1) (CDAPPA161), EC 3.6.1.26
   CDP-1,2-dihexadec-9-enoylglycerol + H2O → 2 H+ + CMP + 1,2-dihexadec-9-enoyl-sn-glycerol 3-phosphate  (cytosol)
   Genes: ECSE_4207

51. Phosphatidate phosphatase (n-C16:1) (PAPA161)
   1,2-dihexadec-9-enoyl-sn-glycerol 3-phosphate + H2O → 1,2-Diacyl-sn-glycerol (dihexadec-9-enoyl, n-C16:1) + Phosphate  (cytosol)
   Genes: ECSE_1328

52. Diacylglycerol kinase (n-C16:1) (DAGK161)
   1,2-Diacyl-sn-glycerol (dihexadec-9-enoyl, n-C16:1) + ATP → 1,2-dihexadec-9-enoyl-sn-glycerol 3-phosphate + H+ + ADP  (cytosol)
   Genes: ECSE_4334

53. Phosphatidylglycerol synthase (n-C16:1) (PGSA161), EC 2.7.8.5
   CDP-1,2-dihexadec-9-enoylglycerol + Glycerol 3-phosphate → H+ + Phosphatidylglycerophosphate (dihexadec-9-enoyl, n-C16:1) + CMP  (cytosol)
   Genes: ECSE_2142

54. Phosphatidylglycerol phosphate phosphatase (n-C16:1) (PGPP161), EC 3.1.3.27
   H2O + Phosphatidylglycerophosphate (dihexadec-9-enoyl, n-C16:1) → Phosphatidylglycerol (dihexadec-9-enoyl, n-C16:1) + Phosphate  (cytosol)
   Genes: ECSE_1328 or ECSE_0440

55. Cyclopropane fatty acid synthase (Phosphatidylglycerol, n-C16:0) (CFAS160G), EC 2.1.1.79
   Phosphatidylglycerol (dihexadec-9-enoyl, n-C16:1) + 2 S-Adenosyl-L-methionine → 2 S-Adenosyl-L-homocysteine + cyclopropane phosphatidylglycerol (dihexadec-9,10-cyclo-anoyl, n-C16:0 cyclo) + 2 H+  (cytosol)
   Genes: ECSE_1785

56. Lysophospholipase L2 (acyltransferase, 2-acyl-glycerophosphoethanolamine, n-C16:1) (LPLIPAL2ATE161)
   2-Acyl-sn-glycero-3-phosphoethanolamine (n-C16:1) + Phosphatidylglycerol (dihexadec-9-enoyl, n-C16:1) → sn-Glycero-3-phosphoethanolamine + acyl phosphatidylglycerol (n-C16:1)  (cytosol)
   Genes: ECSE_4113

57. Lysophospholipase L2 (acyltransferase, 2-acyl-glycerophosphoglycerol, n-C16:1) (LPLIPAL2ATG161)
   Phosphatidylglycerol (dihexadec-9-enoyl, n-C16:1) + 2-Acyl-sn-glycero-3-phosphoglycerol (n-C16:1) → acyl phosphatidylglycerol (n-C16:1) + Glycerophosphoglycerol  (cytosol)
   Genes: ECSE_4113

58. Phosphatidylserine syntase (n-C16:1) (PSSA161), EC 2.7.8.8
   CDP-1,2-dihexadec-9-enoylglycerol + L-Serine → phosphatidylserine (dihexadec-9-enoyl, n-C16:1) + CMP + H+  (cytosol)
   Genes: ECSE_2874

59. Phosphatidylserine decarboxylase (n-C16:1) (PSD161), EC 4.1.1.65
   phosphatidylserine (dihexadec-9-enoyl, n-C16:1) + H+ → CO2 + phosphatidylethanolamine (dihexadec-9enoyl, n-C16:1)  (cytosol)
   Genes: ECSE_4460

60. Cyclopropane fatty acid synthase (Phosphatidylethanolamine, n-C16:0) (CFAS160E), EC 2.1.1.79
   phosphatidylethanolamine (dihexadec-9enoyl, n-C16:1) + 2 S-Adenosyl-L-methionine → 2 S-Adenosyl-L-homocysteine + cyclopropane phosphatidylethanolamine (dihexadec-9,10-cyclo-anoyl, n-C16:0 cyclo) + 2 H+  (cytosol)
   Genes: ECSE_1785

61. Acyl-phosphate:glycerol-3-phosphate acyltransferase (C18:0) (APG3PAT180)
   Octadecanoyl-phosphate (n-C18:0) + Glycerol 3-phosphate → 1-octadecanoyl-sn-glycerol 3-phosphate + H+ + Phosphate  (cytosol)
   Genes: ECSE_3339

62. 1-octadecanoyl-sn-glycerol 3-phosphate O-acyltransferase (n-C18:0) (AGPAT180), EC 2.3.1.51
   Octadecanoyl-ACP (n-C18:0ACP) + 1-octadecanoyl-sn-glycerol 3-phosphate → acyl carrier protein + 1,2-dioctadecanoyl-sn-glycerol 3-phosphate  (cytosol)
   Genes: ECSE_3301

63. CDP-diacylglycerol synthetase (n-C18:0) (DASYN180), EC 2.7.7.41
   H+ + 1,2-dioctadecanoyl-sn-glycerol 3-phosphate + CTP → Diphosphate + CDP-1,2-dioctadecanoylglycerol  (cytosol)
   Genes: ECSE_0174

64. CDP-Diacylglycerol pyrophostatase (n-C18:0) (CDAPPA180), EC 3.6.1.26
   H2O + CDP-1,2-dioctadecanoylglycerol → CMP + 2 H+ + 1,2-dioctadecanoyl-sn-glycerol 3-phosphate  (cytosol)
   Genes: ECSE_4207

65. Phosphatidate phosphatase (n-C18:0) (PAPA180)
   H2O + 1,2-dioctadecanoyl-sn-glycerol 3-phosphate → 1,2-Diacyl-sn-glycerol (dioctadecanoyl, n-C18:0) + Phosphate  (cytosol)
   Genes: ECSE_1328

66. Diacylglycerol kinase (n-C18:0) (DAGK180)
   1,2-Diacyl-sn-glycerol (dioctadecanoyl, n-C18:0) + ATP → H+ + 1,2-dioctadecanoyl-sn-glycerol 3-phosphate + ADP  (cytosol)
   Genes: ECSE_4334

67. Phosphatidylglycerol synthase (n-C18:0) (PGSA180), EC 2.7.8.5
   CDP-1,2-dioctadecanoylglycerol + Glycerol 3-phosphate → CMP + H+ + Phosphatidylglycerophosphate (dioctadecanoyl, n-C18:0)  (cytosol)
   Genes: ECSE_2142

68. Phosphatidylglycerol phosphate phosphatase (n-C18:0) (PGPP180), EC 3.1.3.27
   Phosphatidylglycerophosphate (dioctadecanoyl, n-C18:0) + H2O → Phosphatidylglycerol (dioctadecanoyl, n-C18:0) + Phosphate  (cytosol)
   Genes: ECSE_0440 or ECSE_1328

69. Lysophospholipase L2 (acyltransferase, 2-acyl-glycerophosphoethanolamine, n-C18:0) (LPLIPAL2ATE180)
   2-Acyl-sn-glycero-3-phosphoethanolamine (n-C18:0) + Phosphatidylglycerol (dioctadecanoyl, n-C18:0) → sn-Glycero-3-phosphoethanolamine + acyl phosphatidylglycerol (n-C18:0)  (cytosol)
   Genes: ECSE_4113

70. Lysophospholipase L2 (acyltransferase, 2-acyl-glycerophosphoglycerol, n-C18:0) (LPLIPAL2ATG180)
   2-Acyl-sn-glycero-3-phosphoglycerol (n-C18:0) + Phosphatidylglycerol (dioctadecanoyl, n-C18:0) → acyl phosphatidylglycerol (n-C18:0) + Glycerophosphoglycerol  (cytosol)
   Genes: ECSE_4113

71. Phosphatidylserine syntase (n-C18:0) (PSSA180), EC 2.7.8.8
   L-Serine + CDP-1,2-dioctadecanoylglycerol → CMP + H+ + phosphatidylserine (dioctadecanoyl, n-C18:0)  (cytosol)
   Genes: ECSE_2874

72. Phosphatidylserine decarboxylase (n-C18:0) (PSD180), EC 4.1.1.65
   H+ + phosphatidylserine (dioctadecanoyl, n-C18:0) → phosphatidylethanolamine (dioctadecanoyl, n-C18:0) + CO2  (cytosol)
   Genes: ECSE_4460

73. Acyl-phosphate:glycerol-3-phosphate acyltransferase (C18:1) (APG3PAT181)
   Glycerol 3-phosphate + Octadecanoyl-phosphate (n-C18:1) → 1-octadec-11-enoyl-sn-glycerol 3-phosphate + H+ + Phosphate  (cytosol)
   Genes: ECSE_3339

74. 1-octadec-7-enoyl-sn-glycerol 3-phosphate O-acyltransferase (n-C18:1) (AGPAT181), EC 2.3.1.51
   cis-octadec-11-enoyl-[acyl-carrier protein] (n-C18:1) + 1-octadec-11-enoyl-sn-glycerol 3-phosphate → acyl carrier protein + 1,2-dioctadec-11-enoyl-sn-glycerol 3-phosphate  (cytosol)
   Genes: ECSE_3301

75. CDP-diacylglycerol synthetase (n-C18:1) (DASYN181), EC 2.7.7.41
   CTP + H+ + 1,2-dioctadec-11-enoyl-sn-glycerol 3-phosphate → Diphosphate + CDP-1,2-dioctadec-11-enoylglycerol  (cytosol)
   Genes: ECSE_0174

76. CDP-Diacylglycerol pyrophostatase (n-C18:1) (CDAPPA181), EC 3.6.1.26
   H2O + CDP-1,2-dioctadec-11-enoylglycerol → 1,2-dioctadec-11-enoyl-sn-glycerol 3-phosphate + 2 H+ + CMP  (cytosol)
   Genes: ECSE_4207

77. Phosphatidate phosphatase (n-C18:1) (PAPA181)
   1,2-dioctadec-11-enoyl-sn-glycerol 3-phosphate + H2O → 1,2-Diacyl-sn-glycerol (dioctadec-11-enoyl, n-C18:1) + Phosphate  (cytosol)
   Genes: ECSE_1328

78. Diacylglycerol kinase (n-C18:1) (DAGK181)
   1,2-Diacyl-sn-glycerol (dioctadec-11-enoyl, n-C18:1) + ATP → H+ + 1,2-dioctadec-11-enoyl-sn-glycerol 3-phosphate + ADP  (cytosol)
   Genes: ECSE_4334

79. Phosphatidylglycerol synthase (n-C18:1) (PGSA181), EC 2.7.8.5
   Glycerol 3-phosphate + CDP-1,2-dioctadec-11-enoylglycerol → CMP + H+ + Phosphatidylglycerophosphate (dioctadec-11-enoyl, n-C18:1)  (cytosol)
   Genes: ECSE_2142

80. Phosphatidylglycerol phosphate phosphatase (n-C18:1) (PGPP181), EC 3.1.3.27
   Phosphatidylglycerophosphate (dioctadec-11-enoyl, n-C18:1) + H2O → Phosphatidylglycerol (dioctadec-11-enoyl, n-C18:1) + Phosphate  (cytosol)
   Genes: ECSE_1328 or ECSE_0440

81. Cyclopropane fatty acid synthase (Phosphatidylglycerol, n-C18:0) (CFAS180G), EC 2.1.1.79
   Phosphatidylglycerol (dioctadec-11-enoyl, n-C18:1) + 2 S-Adenosyl-L-methionine → 2 S-Adenosyl-L-homocysteine + cyclopropane phosphatidylglycerol (dioctadec-11,12-cyclo-anoyl, n-C18:0 cyclo) + 2 H+  (cytosol)
   Genes: ECSE_1785

82. Lysophospholipase L2 (acyltransferase, 2-acyl-glycerophosphoethanolamine, n-C18:1) (LPLIPAL2ATE181)
   2-Acyl-sn-glycero-3-phosphoethanolamine (n-C18:1) + Phosphatidylglycerol (dioctadec-11-enoyl, n-C18:1) → acyl phosphatidylglycerol (n-C18:1) + sn-Glycero-3-phosphoethanolamine  (cytosol)
   Genes: ECSE_4113

83. Lysophospholipase L2 (acyltransferase, 2-acyl-glycerophosphoglycerol, n-C18:1) (LPLIPAL2ATG181)
   2-Acyl-sn-glycero-3-phosphoglycerol (n-C18:1) + Phosphatidylglycerol (dioctadec-11-enoyl, n-C18:1) → acyl phosphatidylglycerol (n-C18:1) + Glycerophosphoglycerol  (cytosol)
   Genes: ECSE_4113

84. Phosphatidylserine syntase (n-C18:1) (PSSA181), EC 2.7.8.8
   CDP-1,2-dioctadec-11-enoylglycerol + L-Serine → phosphatidylserine (dioctadec-11-enoyl, n-C18:1) + H+ + CMP  (cytosol)
   Genes: ECSE_2874

85. Phosphatidylserine decarboxylase (n-C18:1) (PSD181), EC 4.1.1.65
   H+ + phosphatidylserine (dioctadec-11-enoyl, n-C18:1) → phosphatidylethanolamine (dioctadec-11-enoyl, n-C18:1) + CO2  (cytosol)
   Genes: ECSE_4460

86. Cyclopropane fatty acid synthase (Phosphatidylethanolamine, n-C18:0) (CFAS180E), EC 2.1.1.79
   2 S-Adenosyl-L-methionine + phosphatidylethanolamine (dioctadec-11-enoyl, n-C18:1) → 2 H+ + cyclopropane phosphatidylethanolamine (dioctadec-11,12-cyclo-anoyl, n-C18:0 cyclo) + 2 S-Adenosyl-L-homocysteine  (cytosol)
   Genes: ECSE_1785

87. Glycerol-3-phosphate acyltransferase (C12:0) (G3PAT120), EC 2.3.1.15
   Dodecanoyl-ACP (n-C12:0ACP) + Glycerol 3-phosphate → acyl carrier protein + 1-dodecanoyl-sn-glycerol 3-phosphate  (cytosol)
   Genes: ECSE_1158 and ECSE_4333

88. Glycerol-3-phosphate acyltransferase (C14:0) (G3PAT140), EC 2.3.1.15
   Myristoyl-ACP (n-C14:0ACP) + Glycerol 3-phosphate → acyl carrier protein + 1-tetradecanoyl-sn-glycerol 3-phosphate  (cytosol)
   Genes: ECSE_1158 and ECSE_4333

89. Glycerol-3-phosphate acyltransferase (C14:1) (G3PAT141), EC 2.3.1.15
   cis-tetradec-7-enoyl-[acyl-carrier protein] (n-C14:1) + Glycerol 3-phosphate → 1-tetradec-7-enoyl-sn-glycerol 3-phosphate + acyl carrier protein  (cytosol)
   Genes: ECSE_1158 and ECSE_4333

90. Glycerol-3-phosphate acyltransferase (C16:0) (G3PAT160), EC 2.3.1.15
   Palmitoyl-ACP (n-C16:0ACP) + Glycerol 3-phosphate → acyl carrier protein + 1-hexadecanoyl-sn-glycerol 3-phosphate  (cytosol)
   Genes: ECSE_1158 and ECSE_4333

91. Glycerol-3-phosphate acyltransferase (C16:1) (G3PAT161), EC 2.3.1.15
   cis-hexadec-9-enoyl-[acyl-carrier protein] (n-C16:1) + Glycerol 3-phosphate → acyl carrier protein + 1-hexadec-9-enoyl-sn-glycerol 3-phosphate  (cytosol)
   Genes: ECSE_1158 and ECSE_4333

92. Glycerol-3-phosphate acyltransferase (C18:0) (G3PAT180), EC 2.3.1.15
   Octadecanoyl-ACP (n-C18:0ACP) + Glycerol 3-phosphate → acyl carrier protein + 1-octadecanoyl-sn-glycerol 3-phosphate  (cytosol)
   Genes: ECSE_1158 and ECSE_4333

93. Glycerol-3-phosphate acyltransferase (C18:1) (G3PAT181), EC 2.3.1.15
   cis-octadec-11-enoyl-[acyl-carrier protein] (n-C18:1) + Glycerol 3-phosphate → 1-octadec-11-enoyl-sn-glycerol 3-phosphate + acyl carrier protein  (cytosol)
   Genes: ECSE_1158 and ECSE_4333

94. Phosphatidylserine syntase (n-C14:0) (PSSA140)
   CDP-1,2-ditetradecanoylglycerol + L-Serine → H+ + CMP + phosphatidylserine (ditetradecanoyl, n-C14:0)  (cytosol)
   Genes: ECSE_2874

95. Phosphatidylserine decarboxylase (n-C14:0) (PSD140)
   H+ + phosphatidylserine (ditetradecanoyl, n-C14:0) → CO2 + phosphatidylethanolamine (ditetradecanoyl, n-C14:0)  (cytosol)
   Genes: ECSE_4460

96. Lysophospholipase L2 (acyltransferase, 2-acyl-glycerophosphoglycerol, n-C12:0) (LPLIPAL2ATG120)
   Phosphatidylglycerol (didodecanoyl, n-C12:0) + 2-Acyl-sn-glycero-3-phosphoglycerol (n-C12:0) → acyl phosphatidylglycerol (n-C12:0) + Glycerophosphoglycerol  (cytosol)
   Genes: ECSE_4113

97. Phosphatidylserine syntase (n-C12:0) (PSSA120), EC 2.7.8.8
   CDP-1,2-didodecanoylglycerol + L-Serine → H+ + CMP + phosphatidylserine (didodecanoyl, n-C12:0)  (cytosol)
   Genes: ECSE_2874

98. Phosphatidylserine decarboxylase (n-C12:0) (PSD120), EC 4.1.1.65
   phosphatidylserine (didodecanoyl, n-C12:0) + H+ → CO2 + phosphatidylethanolamine (didodecanoyl, n-C12:0)  (cytosol)
   Genes: ECSE_4460

99. Acylphosphatase (C12:0) (APH120)
   Dodecanoly-phosphate (n-C12:0) + H2O → Dodecanoate (n-C12:0) + 2 H+ + Phosphate  (cytosol)
   Genes: ECSE_1030

100. 2-acyl-glycerophospho-ethanolamine acyltransferase (n-C12:0) (2AGPEAT120)
   Dodecanoate (n-C12:0) + 2-Acyl-sn-glycero-3-phosphoethanolamine (n-C12:0) + ATP → AMP + Diphosphate + phosphatidylethanolamine (didodecanoyl, n-C12:0)  (cytosol)
   Genes: ECSE_3093

101. 2-acyl-glycerophospho-glycerol acyltransferase (n-C12:0) (2AGPGAT120)
   Dodecanoate (n-C12:0) + 2-Acyl-sn-glycero-3-phosphoglycerol (n-C12:0) + ATP → Phosphatidylglycerol (didodecanoyl, n-C12:0) + Diphosphate + AMP  (cytosol)
   Genes: ECSE_3093

102. Acyl-(acyl carrier protein):phosphate acyltransferase (C14:0) (ACPPAT140)
   H+ + Myristoyl-ACP (n-C14:0ACP) + Phosphate → Tetradecanoyl-phosphate (n-C14:0) + acyl carrier protein  (cytosol)
   Genes: ECSE_1158 and ECSE_1154

103. Acylphosphatase (C14:0) (APH140)
   Tetradecanoyl-phosphate (n-C14:0) + H2O → 2 H+ + tetradecanoate (n-C14:0) + Phosphate  (cytosol)
   Genes: ECSE_1030

104. 2-acyl-glycerophospho-ethanolamine acyltransferase (n-C14:0) (2AGPEAT140)
   ATP + 2-Acyl-sn-glycero-3-phosphoethanolamine (n-C14:0) + tetradecanoate (n-C14:0) → AMP + Diphosphate + phosphatidylethanolamine (ditetradecanoyl, n-C14:0)  (cytosol)
   Genes: ECSE_3093

105. 2-acyl-glycerophospho-glycerol acyltransferase (n-C14:0) (2AGPGAT140)
   tetradecanoate (n-C14:0) + ATP + 2-Acyl-sn-glycero-3-phosphoglycerol (n-C14:0) → Diphosphate + Phosphatidylglycerol (ditetradecanoyl, n-C14:0) + AMP  (cytosol)
   Genes: ECSE_3093

106. Acyl-(acyl carrier protein):phosphate acyltransferase (C14:1) (ACPPAT141)
   H+ + cis-tetradec-7-enoyl-[acyl-carrier protein] (n-C14:1) + Phosphate → acyl carrier protein + Tetradecanoyl-phosphate (n-C14:1)  (cytosol)
   Genes: ECSE_1158 and ECSE_1154

107. Acylphosphatase (C14:1) (APH141)
   H2O + Tetradecanoyl-phosphate (n-C14:1) → 2 H+ + tetradecenoate (n-C14:1) + Phosphate  (cytosol)
   Genes: ECSE_1030

108. 2-acyl-glycerophospho-ethanolamine acyltransferase (n-C14:1) (2AGPEAT141)
   tetradecenoate (n-C14:1) + 2-Acyl-sn-glycero-3-phosphoethanolamine (n-C14:1) + ATP → phosphatidylethanolamine (ditetradec-7-enoyl, n-C14:1) + Diphosphate + AMP  (cytosol)
   Genes: ECSE_3093

109. 2-acyl-glycerophospho-glycerol acyltransferase (n-C14:1) (2AGPGAT141)
   ATP + 2-Acyl-sn-glycero-3-phosphoglycerol (n-C14:1) + tetradecenoate (n-C14:1) → Diphosphate + AMP + Phosphatidylglycerol (ditetradec-7-enoyl, n-C14:1)  (cytosol)
   Genes: ECSE_3093

110. Acyl-(acyl carrier protein):phosphate acyltransferase (C16:0) (ACPPAT160)
   H+ + Palmitoyl-ACP (n-C16:0ACP) + Phosphate → Hexadecanoyl-phosphate (n-C16:0) + acyl carrier protein  (cytosol)
   Genes: ECSE_1158 and ECSE_1154

111. Acylphosphatase (C16:0) (APH160)
   Hexadecanoyl-phosphate (n-C16:0) + H2O → 2 H+ + Hexadecanoate (n-C16:0) + Phosphate  (cytosol)
   Genes: ECSE_1030

112. 2-acyl-glycerophospho-ethanolamine acyltransferase (n-C16:0) (2AGPEAT160), EC 2.3.1.40
   Hexadecanoate (n-C16:0) + 2-Acyl-sn-glycero-3-phosphoethanolamine (n-C16:0) + ATP → Diphosphate + phosphatidylethanolamine (dihexadecanoyl, n-C16:0) + AMP  (cytosol)
   Genes: ECSE_3093

113. 2-acyl-glycerophospho-glycerol acyltransferase (n-C16:0) (2AGPGAT160)
   ATP + 2-Acyl-sn-glycero-3-phosphoglycerol (n-C16:0) + Hexadecanoate (n-C16:0) → Diphosphate + AMP + Phosphatidylglycerol (dihexadecanoyl, n-C16:0)  (cytosol)
   Genes: ECSE_3093

114. Acyl-(acyl carrier protein):phosphate acyltransferase (C16:1) (ACPPAT161)
   cis-hexadec-9-enoyl-[acyl-carrier protein] (n-C16:1) + H+ + Phosphate → Hexadecanoyl-phosphate (n-C16:1) + acyl carrier protein  (cytosol)
   Genes: ECSE_1158 and ECSE_1154

115. Acylphosphatase (C16:1) (APH161)
   Hexadecanoyl-phosphate (n-C16:1) + H2O → 2 H+ + Hexadecenoate (n-C16:1) + Phosphate  (cytosol)
   Genes: ECSE_1030

116. 2-acyl-glycerophospho-ethanolamine acyltransferase (n-C16:1) (2AGPEAT161)
   ATP + 2-Acyl-sn-glycero-3-phosphoethanolamine (n-C16:1) + Hexadecenoate (n-C16:1) → Diphosphate + AMP + phosphatidylethanolamine (dihexadec-9enoyl, n-C16:1)  (cytosol)
   Genes: ECSE_3093

117. 2-acyl-glycerophospho-glycerol acyltransferase (n-C16:1) (2AGPGAT161)
   ATP + 2-Acyl-sn-glycero-3-phosphoglycerol (n-C16:1) + Hexadecenoate (n-C16:1) → Phosphatidylglycerol (dihexadec-9-enoyl, n-C16:1) + AMP + Diphosphate  (cytosol)
   Genes: ECSE_3093

118. Acyl-(acyl carrier protein):phosphate acyltransferase (C18:0) (ACPPAT180)
   Octadecanoyl-ACP (n-C18:0ACP) + H+ + Phosphate → acyl carrier protein + Octadecanoyl-phosphate (n-C18:0)  (cytosol)
   Genes: ECSE_1158 and ECSE_1154

119. Acylphosphatase (C18:0) (APH180)
   Octadecanoyl-phosphate (n-C18:0) + H2O → 2 H+ + octadecanoate (n-C18:0) + Phosphate  (cytosol)
   Genes: ECSE_1030

120. 2-acyl-glycerophospho-ethanolamine acyltransferase (n-C18:0) (2AGPEAT180), EC 2.3.1.40
   ATP + octadecanoate (n-C18:0) + 2-Acyl-sn-glycero-3-phosphoethanolamine (n-C18:0) → AMP + Diphosphate + phosphatidylethanolamine (dioctadecanoyl, n-C18:0)  (cytosol)
   Genes: ECSE_3093

121. 2-acyl-glycerophospho-glycerol acyltransferase (n-C18:0) (2AGPGAT180)
   ATP + 2-Acyl-sn-glycero-3-phosphoglycerol (n-C18:0) + octadecanoate (n-C18:0) → Diphosphate + AMP + Phosphatidylglycerol (dioctadecanoyl, n-C18:0)  (cytosol)
   Genes: ECSE_3093

122. Acyl-(acyl carrier protein):phosphate acyltransferase (C18:1) (ACPPAT181)
   H+ + Phosphate + cis-octadec-11-enoyl-[acyl-carrier protein] (n-C18:1) → acyl carrier protein + Octadecanoyl-phosphate (n-C18:1)  (cytosol)
   Genes: ECSE_1158 and ECSE_1154

123. Acylphosphatase (C18:1) (APH181)
   H2O + Octadecanoyl-phosphate (n-C18:1) → 2 H+ + Phosphate + octadecenoate (n-C18:1)  (cytosol)
   Genes: ECSE_1030

124. 2-acyl-glycerophospho-ethanolamine acyltransferase (n-C18:1) (2AGPEAT181)
   ATP + octadecenoate (n-C18:1) + 2-Acyl-sn-glycero-3-phosphoethanolamine (n-C18:1) → Diphosphate + AMP + phosphatidylethanolamine (dioctadec-11-enoyl, n-C18:1)  (cytosol)
   Genes: ECSE_3093